Folate biosynthesis in Eubacterium sulci ATCC 35585
Subsystem of KBase model GCF_001189495.1, a genome-scale metabolic model of Eubacterium sulci ATCC 35585. It holds 5 reactions and 1 gene.
The model file names no subsystems; reactions are grouped by the subsystem or pathway that their identifiers have in BiGG, VMH, KEGG or MetaCyc, so a group may be only a fragment of its pathway.

1. Tetrahydrofolate:L-glutamate gamma-ligase (ADP-forming), EC 6.3.2.17
   ATP + L-Glutamate + Tetrahydrofolate => ADP + Phosphate + H+ + THF-L-glutamate  (cytosol)
   Genes: ADJ67_RS07265

2. 2-Amino-4-hydroxy-6-(erythro-1,2,3-trihydroxypropyl) dihydropteridine triphosphate phosphohydrolase (alkaline optimum), EC 3.1.3.1
   3 H2O + 7,8-Dihydroneopterin 3'-triphosphate => 3 Phosphate + 3 H+ + Dihydroneopterin  (cytosol)

3. 2-amino-4-hydroxy-6-(D-erythro-1,2,3-trihydroxypropyl)-7,8-dihydropteridine glycolaldehyde-lyase, EC 4.1.2.25
   Dihydroneopterin => Glycolaldehyde + 6-hydroxymethyl dihydropterin  (cytosol)

4. 2-amino-4-hydroxy-6-hydroxymethyl-7,8-dihydropteridine:4-aminobenzoate 2-amino-4-hydroxydihydropteridine-6-methenyltransferase, EC 2.5.1.15
   ABEE + 6-hydroxymethyl dihydropterin => H2O + Dihydropteroate  (cytosol)

5. 7,8-dihydropteroate:L-glutamate ligase (ADP-forming), EC 6.3.2.12, 6.3.2.17
   ATP + L-Glutamate + Dihydropteroate => ADP + Phosphate + H+ + Dihydrofolate  (cytosol)
   Genes: ADJ67_RS07265